# Glycine, serine and threonine metabolism - Francisella tularensis subsp. tularensis TI0902
KEGG pathway ftt00260
Organism: Francisella tularensis subsp. tularensis TI0902 (Prokaryotes > Bacteria > other Gammaproteobacteria > Francisella)
Genes are placed on KEGG's reference pathway by orthology. The organism may not use every step.
Class: Metabolism > Amino acid metabolism

Serine is derived from 3-phospho-D-glycerate, an intermediate of glycolysis, and glycine is derived from serine. Threonine is an essential amino acid, which animals cannot synthesize. In bacteria and plants, threonine is derived from aspartate.

Serine biosynthesis, glycerate-3P => serine (module M00020, complete in this genome):
1. 3-Phospho-D-glycerate <=> 3-Phosphonooxypyruvate. 3-Phospho-D-glycerate + NAD+ <=> 3-Phosphonooxypyruvate + NADH + H+ (R01513, EC 1.1.1.95). Catalysed by D-3-phosphoglycerate dehydrogenase / 2-oxoglutarate reductase: serA (FTV_1178).
2. 3-Phosphonooxypyruvate <=> O-Phospho-L-serine. O-Phospho-L-serine + 2-Oxoglutarate <=> 3-Phosphonooxypyruvate + L-Glutamate (R04173, EC 2.6.1.52). Catalysed by phosphoserine aminotransferase: serC (FTV_0523).
3. O-Phospho-L-serine => L-Serine. O-Phospho-L-serine + H2O <=> L-Serine + Orthophosphate (R00582, EC 3.1.3.3). Catalysed by phosphoserine phosphatase: FTV_0529.

Glycine cleavage system (module M00621, complete in this genome):
1. Glycine + Lipoylprotein <=> [Protein]-S8-aminomethyldihydrolipoyllysine + CO2 (R03425, EC 1.4.4.2). Catalysed by glycine cleavage system P protein (glycine dehydrogenase) subunit 1: gcvP1 (FTV_0379); glycine cleavage system P protein (glycine dehydrogenase) subunit 2: gcvP2 (FTV_0380).
2. [Protein]-S8-aminomethyldihydrolipoyllysine + Tetrahydrofolate <=> Dihydrolipoylprotein + 5,10-Methylenetetrahydrofolate + Ammonia (R04125, EC 2.1.2.10). Catalysed by glycine cleavage system T protein (aminomethyltransferase): gcvT (FTV_0377).
3. Dihydrolipoylprotein => Lipoylprotein. Dihydrolipoylprotein + NAD+ <=> Lipoylprotein + NADH + H+ (R03815, EC 1.8.1.4). Catalysed by dihydrolipoyl dehydrogenase: lpd (FTV_1414).
4. From the substrate of step 2: Glycine + Tetrahydrofolate => Ammonia + 5,10-Methylenetetrahydrofolate. Glycine + Tetrahydrofolate + NAD+ <=> 5,10-Methylenetetrahydrofolate + Ammonia + CO2 + NADH + H+ (R01221, EC 1.4.1.27). Catalysed by glycine cleavage system P protein (glycine dehydrogenase) subunit 1: gcvP1; glycine cleavage system P protein (glycine dehydrogenase) subunit 2: gcvP2; dihydrolipoyl dehydrogenase: lpd; glycine cleavage system T protein (aminomethyltransferase): gcvT; glycine cleavage system H protein: gcvH1 (FTV_0378), gcvH2 (FTV_0768).

Further reactions:
- 4-Phospho-L-aspartate => L-Aspartate 4-semialdehyde. L-Aspartate 4-semialdehyde + Orthophosphate + NADP+ <=> 4-Phospho-L-aspartate + NADPH + H+ (R02291, EC 1.2.1.11). Catalysed by aspartate-semialdehyde dehydrogenase: asd (FTV_0394).
- O-Phospho-L-homoserine => L-Threonine. O-Phospho-L-homoserine + H2O <=> L-Threonine + Orthophosphate (R01466, EC 4.2.3.1). Catalysed by threonine synthase: thrC1 (FTV_0397).
- Glycine <=> L-Serine. 5,10-Methylenetetrahydrofolate + Glycine + H2O <=> Tetrahydrofolate + L-Serine (R00945, EC 2.1.2.1). Catalysed by glycine hydroxymethyltransferase: glyA (FTV_1188).
- L-Serine => Pyruvate. L-Serine <=> Pyruvate + Ammonia (R00220, EC 4.3.1.17). Catalysed by L-serine dehydratase: sdaA (FTV_0538).
- Glycine <=> L-2-Amino-3-oxobutanoic acid. Acetyl-CoA + Glycine <=> CoA + L-2-Amino-3-oxobutanoic acid (R00371, EC 2.3.1.29). Catalysed by glycine C-acetyltransferase: kbl (FTV_0672).
- L-Threonine => L-2-Amino-3-oxobutanoic acid. L-Threonine + NAD+ <=> L-2-Amino-3-oxobutanoic acid + NADH + H+ (R01465, EC 1.1.1.103). Catalysed by threonine 3-dehydrogenase: tdh (FTV_0671).
- L-Serine => Phosphatidylserine. CDP-diacylglycerol + L-Serine <=> CMP + Phosphatidylserine (R01800, EC 2.7.8.8). Catalysed by CDP-diacylglycerol---serine O-phosphatidyltransferase: FTV_0789.
- L-Serine => L-Tryptophan. L-Serine + Indoleglycerol phosphate <=> L-Tryptophan + D-Glyceraldehyde 3-phosphate + H2O (R02722, EC 4.2.1.20). Catalysed by tryptophan synthase alpha chain: trpA (FTV_1688); tryptophan synthase beta chain: trpB (FTV_1689).
- 2-Phospho-D-glycerate <=> 3-Phospho-D-glycerate (R01518, EC 5.4.2.12). Catalysed by 2,3-bisphosphoglycerate-independent phosphoglycerate mutase: gpmI (FTV_1271).

Modules complete in this genome:
- Serine biosynthesis, glycerate-3P => serine (M00020)
- Glycine cleavage system (M00621)
